Path2Models BMID000000141537: Tropane, piperidine and pyridine alkaloid biosynthesis
Organism: Penicillium chrysogenum (strain ATCC 28089 / DSM 1075 / Wisconsin 54-1255)
4 reactions and 10 genes.
The model assigns no subsystems; reactions are grouped by the KEGG pathway of their KEGG reaction, so a group may be only a fragment of its pathway. Arrows are two-way because the pipeline did not curate directions.

- 2-oxoglutarate + L-phenylalanine ⇌ keto-phenylpyruvate + L-glutamate in the intracellular. L-Phenylalanine:2-oxoglutarate aminotransferase (EC 2.6.1.1, 2.6.1.24, 2.6.1.42, 2.6.1.5, 2.6.1.57, 2.6.1.58, 2.6.1.60, 2.6.1.7, 2.6.1.9), encoded by Pc12g11860 or Pc16g12660 or Pc22g13130 or Pc22g19440.
- pyruvate + L-phenylalanine ⇌ keto-phenylpyruvate + L-alanine zwitterion in the intracellular. L-phenylalanine:pyruvate aminotransferase (EC 2.6.1.58), encoded by Pc12g11860 or Pc16g12660 or Pc22g13130 or Pc22g19440.
- H(+) + NH4(+) + 1-methylpyrrolinium + hydrogen peroxide ⇌ H(+) + N-methylputrescinium(2+) + dioxygen in the intracellular. primary-amine oxidase (EC 1.4.3.21, 1.4.3.6), encoded by Pc13g03350 or Pc13g15940 or Pc16g11200 or Pc21g04560 or Pc22g14860 or Pc22g17240.
- H(+) + H2O + dioxygen + cadaverine ⇌ H(+) + NH4(+) + hydrogen peroxide + 5-aminopentanal in the intracellular. primary-amine oxidase (EC 1.4.3.21), encoded by Pc13g03350 or Pc13g15940 or Pc16g11200 or Pc21g04560 or Pc22g14860 or Pc22g17240.